Achromobacter xylosoxidans GCA_023703405.1 (cristalzucsd/Achromobacter_xylosoxidans): Exchange and demand reactions
Organism: Achromobacter xylosoxidans
356 reactions.

Boundary reactions, extracellular, both ways: Phosphate; CO2; Iron (Fe3+); H+; Manganese; Succinate; Fe2+; Zinc; Magnesium; Calcium; Nickel; Copper; Selenate; Co2+; H2O; Molybdate; Sulfate; Ammonium; Potassium; Sodium; Chloride; O2; Tungstate; Selenite.
Boundary reactions, extracellular, leaves the system: L-Methionine; L-Methionine Sulfoxide; N-Acetyl-D-glucosamine; Cellobiose; L-Carnitine; Hypoxanthine; L-Isoleucine; Choline; L-Lactate; L-Leucine; D-Gluconate; Nitrate; Ornithine; L-Glutamine; L-Proline; Glycerol; D-Mannose; Adenine; 4-Aminobutanoate; Acetate; 2-Oxoglutarate; L-Alanine; L-Arginine; L-Aspartate; Pyruvate; Thymidine; D-Ribose; L-Tyrosine; Cytidine; Deoxycytidine; Fumarate; D-Sorbitol; L-Glutamate; Guanine; Biotin; Putrescine; Spermidine; Thymine; Xanthosine; D-Glucose; Allantoin; Uracil; L-Valine; Xanthine; Deoxyguanosine; L-Arabinose; D-Fructose; D-Galactose; D-Xylose; Deoxyuridine; Formate; Glycine; Hydrogen; L-Lysine; L-Serine; Thiamin; L-Tryptophan; Deoxyinosine; FMN; Oxidized glutathione; Trimethylamine N-oxide; Acetaldehyde; Melibiose; Sucrose; Trehalose; Hexadecenoate (n-C16:1); D-Lactate; Tetradecenoate (n-C14:1); Hydrogen sulfide; Reduced glutathione; Meso-2,6-Diaminoheptanedioate; N-Acetylneuraminate; AMP; Dihydroxyacetone; L-Fucose; D-Methionine; L-tartrate; Taurine; Maltopentaose; D-Glyceraldehyde; D-Glucuronate; NMN; Urea; D-Fructose 6-phosphate; L-Rhamnose; Tetradecanoate (n-C14:0); Glycolate; D-Glucose 6-phosphate; 2-Dehydro-3-deoxy-D-gluconate; S-Methyl-L-methionine; D-Galactarate; L-Idonate; Indole; 3-hydroxycinnamic acid; Acetoacetate; N-Acetyl-D-mannosamine; D-Galacturonate; Adenosine; Inosine; Glycerol 3-phosphate; Butyrate (n-C4:0); Lactose; Octadecanoate (n-C18:0); Cob(I)alamin; Nicotinate; Deoxyadenosine; D-Serine; D-Glucosamine 6-phosphate; 1,5-Diaminopentane; Octadecenoate (n-C18:1); Cyanate; D-Galactonate; Glycine betaine; Sulfite; L-Ascorbate; Beta-Alanine; Agmatine; Myo-Inositol hexakisphosphate; Phosphonate; Hexanoate (n-C6:0); L-Lyxose; N-Acetylmuramate; Decanoate (n-C10:0); D-Allose; Octanoate (n-C8:0); Gamma-butyrobetaine; L-Xylulose; GDP; GTP; Trimethylamine; D-Fructuronate; Maltotriose; Cobinamide; Aerobactin; Coprogen; Methane; Adenosylcobalamin; Propionate (n-C3:0); Nitric oxide; Flavin adenine dinucleotide oxidized; Methanol; Fe(III)dicitrate; Fe(III)hydroxamate; Ferrichrome; Fe-enterobactin; Generic ferrioxamine-Fe-III; 3 AMP; Guanosine 3 phosphate; 3 UMP; (R)-Glycerate.
Boundary reactions, extracellular, leaves the system: (enterobacterial common antigen)x4 core oligosaccharide lipid A; D-Malate; Mercury charged 2; Protoheme; Methanesulfonate; 2',3'-Cyclic AMP; 2',3'-Cyclic GMP; 2',3'-Cyclic UMP; Sulfoacetate; Butanesulfonate; Ethanesulfonate; Tyramine; IMP; Fe(III)hydoxamate, unloaded; 2,3-diaminopropionate; Cadmium; Enterochelin; Ferrichrome minus Fe(III); Cys Gly; N,N'-diacetylchitobiose; GMP; Hydrogen peroxide; UMP; Pyridoxamine; Fructoselysine; Phosphoethanolamine KDO(2)-lipid (A); Hepta-acylated core oligosaccharide lipid A (E. coli); Ethanolamine; Hexadecanoate (n-C16:0); D-Glucarate; D-Alanine; D-Mannitol; Maltose; (R)-Pantothenate; L-Asparagine; Citrate; L-Malate; D-Glucosamine; Myo-Inositol; L-Phenylalanine; L-Threonine; Uridine; Dodecanoate (n-C12:0); Alpha-D-Ribose 5-phosphate; Glycerol 2-phosphate; Hepta-acylated KDO(2)-lipid (A); CMP; Maltohexaose; Cytosine; Ethanol; Sn-Glycero-3-phosphoethanolamine; Phenylacetaldehyde; L-Histidine; Dimethyl sulfoxide; (S)-Propane-1,2-diol; Phenylpropanoate; N-Acetyl-D-glucosamine 1-phosphate; Galactitol; D-Glucuronate 1-phosphate; L-Threonine O-3-phosphate; Formaldehyde; Pyridoxine; N-Acetyl-D-galactosamine; Sulfur dioxide; Dimethyl sulfide; N-Acetyl-D-galactosamine 1-phosphate; Hydrogen cyanide; Phosphotyrosine; UDP-N-acetyl-D-glucosamine; UDP-N-acetyl-D-galactosamine; UDPglucose; UDPgalactose; UDP-D-glucuronate; 1,4-alpha-D-glucan; O-Phospho-L-serine; Xanthosine 5'-phosphate; DAMP; DIMP C10H12N4O7P; Isethionic acid; Arsenite; Thiocyanate; Ferric 2,3-dihydroxybenzoylserine; Ferroxamine minus Fe(3); Sn-Glycero-3-phosphocholine; Glycerophosphoglycerol; Sn-Glycero-3-phospho-1-inositol; Glycerophosphoserine; Phenethylamine; 3,4-Dihydroxyphenylacetaldehyde; L-Cysteine; Guanosine; Orotate; 2(alpha-D-Mannosyl)-D-glycerate; L-methionine-R-sulfoxide; DGMP; 4-Hydroxyphenylacetaldehyde; 3-(3-hydroxy-phenyl)propionate; D-Mannose 6-phosphate; Thiosulfate; Nitrous oxide; Maltotetraose; D-Alanyl-D-alanine; DTMP; Lipoate; Pyridoxal; D-Glucose 1-phosphate; L-Prolinylglycine; Beta D-Galactose; DUMP; (R)-Propane-1,2-diol; Superoxide anion; Alpha-D-Galactose 1-phosphate; DCMP; 2',3'-Cyclic CMP; 3 CMP; Urate; Shikimate; Coprogen unloaded (no Fe(III)); Silver; D-Cysteine; O-Acetyl-L-serine; Cu+; Aerobactin minus Fe3; Dopamine; D-tartrate; L-Galactonate; L-Homoserine; D-Carnitine; L-alanine-D-glutamate-meso-2,6-diaminoheptanedioate-D-alanine; 5-Dehydro-D-gluconate; L-alanine-D-glutamate-meso-2,6-diaminoheptanedioate; Psicoselysine; N-Acetyl-D-glucosamine(anhydrous)N-Acetylmuramic acid; Propanal; L-alanine-D-glutamate; 5-Methylthio-D-ribose; L-alanine-L-glutamate; Tetracycline; Minocycline; Arbutin; D-Xylonate; (2R,4S)-2-methyl-2,3,3,4-tetrahydroxytetrahydrofuran; Doxorubicin; 2,3-Dihydroxypropane-1-sulfonate; Cesium ion; Fusidic acid; Methylphosphonic acid; Chloramphenicol; Novobiocin; 2 Deoxy D glucose.
Boundary reactions, extracellular, leaves the system: Sulphoquinovose; 4-aminobenzoyl-glutamate; Rifampin; 1-O-methyl-Beta-D-glucuronate; Quinate; 3-Hydroxypropanoate; 2-Oxobutanoate; Glyoxylate; Glycogen; Gamma-glutamyl-gamma aminobutyric acid; 4-Hydroxybenzoate; Oxalate; N-Acetyl-L-glutamate; D-Glutamate; L-Citrulline; Hydroxylamine; Gly asp L; Gly glu L; L alanylglycine; Gly pro L; Ala L asp L; Ala Gln; Ala L glu L; Ala His; Ala Leu; Ala L Thr L; Gly asn L; Gly Gln; Gly Met; Met L ala L.
Boundary reactions, cytoplasm, leaves the system: Uracil.
Boundary reactions, extracellular, closed by default: Nitrite.